One subsystem of 2015_08_04_model (marichards/methanococcus), a genome-scale metabolic model of an organism or community that the file does not name: 10 reactions and 1 gene.

reaction | equation | compartment | EC | gene rule | PMID
myristoyl-lipoteichoic acid synthesis (n=24), linked, N-acetylglucosamine substituted | Myristoyllipoteichoic_acid_n=24__linked__unsubstituted + 24 UDP-N-acetylglucosamine <-> 24 UDP + Myristoyllipoteichoic_acid_n=24__linked__N-acetyl-D-glucosamine | cytosol | 2.7.8.- | mmp1423 | -
anteisoheptadecanoyl-lipoteichoic acid synthesis (n=24), linked, N-acetylglucosamine substituted | 24 UDP-N-acetylglucosamine + Anteisoheptadecanoyllipoteichoic_acid_n=24__linked__unsubstituted <-> 24 UDP + Anteisoheptadecanoyllipoteichoic_acid_n=24__linked__N-acetyl-D-glucosamine | cytosol | 2.7.8.- | mmp1423 | -
isohexadecanoyl-lipoteichoic acid synthesis (n=24), linked, N-acetylglucosamine substituted | 24 UDP-N-acetylglucosamine + Isohexadecanoyllipoteichoic_acid_n=24__linked__unsubstituted <-> 24 UDP + Isohexadecanoyllipoteichoic_acid_n=24__linked__N-acetyl-D-glucosamine | cytosol | 2.7.8.- | mmp1423 | -
stearoyl-lipoteichoic acid synthesis (n=24), linked, N-acetylglucosamine substituted | 24 UDP-N-acetylglucosamine + Stearoyllipoteichoic_acid_n=24__linked__unsubstituted <-> 24 UDP + Stearoyllipoteichoic_acid_n=24__linked__N-acetyl-D-glucosamine | cytosol | 2.7.8.- | mmp1423 | -
palmitoyl-lipoteichoic acid synthesis (n=24), linked, N-acetylglucosamine substituted | 24 UDP-N-acetylglucosamine + Palmitoyllipoteichoic_acid_n=24__linked__unsubstituted <-> 24 UDP + Palmitoyllipoteichoic_acid_n=24__linked__N-acetyl-D-glucosamine | cytosol | 2.7.8.- | mmp1423 | -
isotetradecanoyl-lipoteichoic acid synthesis (n=24), linked, N-acetylglucosamine substituted | 24 UDP-N-acetylglucosamine + Isotetradecanoyllipoteichoic_acid_n=24__linked__unsubstituted <-> 24 UDP + Isotetradecanoyllipoteichoic_acid_n=24__linked__N-acetyl-D-glucosamine | cytosol | 2.7.8.- | mmp1423 | -
isoheptadecanoyl-lipoteichoic acid synthesis (n=24), linked, N-acetylglucosamine substituted | 24 UDP-N-acetylglucosamine + Isoheptadecanoyllipoteichoic_acid_n=24__linked__unsubstituted <-> 24 UDP + Isoheptadecanoyllipoteichoic_acid_n=24__linked__N-acetyl-D-glucosamine | cytosol | 2.7.8.- | mmp1423 | -
anteisopentadecanoyl-lipoteichoic acid synthesis (n=24), linked, N-acetylglucosamine substituted | 24 UDP-N-acetylglucosamine + Anteisopentadecanoyllipoteichoic_acid_n=24__linked__unsubstituted <-> 24 UDP + Anteisopentadecanoyllipoteichoic_acid_n=24__linked__N-acetyl-D-glucosamine | cytosol | 2.7.8.- | mmp1423 | -
UDP-N-acetylglucosamine:undecaprenylphosphate N-acetylglucosamine -1-phosphate transferase | UDP-N-acetylglucosamine + Undecaprenylphosphate <-> UMP + Undecaprenyl_diphospho_N-acetyl-glucosamine | cytosol | 2.7.8.33 | mmp1423 | -
isopentadecanoyl-lipoteichoic acid synthesis (n=24), linked, N-acetylglucosamine substituted | 24 UDP-N-acetylglucosamine + Isopentadecanoyllipoteichoic_acid_n=24__linked__unsubstituted <-> 24 UDP + Isopentadecanoyllipoteichoic_acid_n=24__linked__N-acetyl-D-glucosamine | cytosol | 2.7.8.- | mmp1423 | -

Subsystem: Teichoic and Lipoteichoic Acids Biosynthesis